protocatechuate degradation II (ortho-cleavage pathway) in an organism or community that the file does not name
Subsystem of Model Exported from COBRA Toolbox (sybirg/S12_gem), a genome-scale metabolic model of an organism or community that the file does not name. It holds 3 reactions and 6 genes.

1. beta-ketoadipate enol-lactone hydrolase
   (4,5-dihydro-5-oxofuran-2-yl)-acetate + H2O => 3-oxoadipate + H+  (unknownCompartment1)
   Genes: RPPX_RS02585 or RPPX_RS14615 or RPPX_RS25060

2. protocatechuate:oxygen 3,4-oxidoreductase;protocatechuate 3,4-dioxygenase
   protocatechuate + oxygen => 3-carboxy-cis,cis-muconate + 2 H+  (unknownCompartment1)
   Genes: RPPX_RS13770 or RPPX_RS13775

3. 3-carboxymuconate cycloisomerase
   3-carboxy-cis,cis-muconate + H+ => (2-carboxy-2,5-dihydro-5-oxofuran-2-yl)-acetate  (unknownCompartment1)
   Genes: RPPX_RS14610